Organism: Rattus norvegicus
Category: Metabolic

Summary:
A triglyceride (TG, triacylglycerol, TAG, or triacylglyceride) is an ester derived from glycerol and three fatty acids. Triglycerides are the main constituents of body fat in humans and other animals, as well as vegetable fat. They are also present in the blood to enable the bidirectional transference of adipose fat and blood glucose from the liver, and are a major component of human skin oils (Wikipedia). De novo biosynthesis of triglycerides is also known as the phosphatidic acid pathway, and it is mainly associated with the liver and adipose tissue. All membrane-localized enzymes are coloured dark green in the image. First, dihydroxyacetone phosphate (or glycerone phosphate) from glycolysis is used by the cytosolic enzyme glycerol-3-phosphate dehydrogenase [NAD(+)] to synthesize sn-glycerol 3-phosphate. Second, the mitochondrial outer membrane enzyme glycerol-3-phosphate acyltransferase esterifies an acyl-group to the sn-1 position of sn-glycerol 3-phosphate to form 1-acyl-sn-glycerol 3-phosphate (lysophosphatidic acid or LPA). The next three steps are localized to the endoplasmic reticulum membrane. The enzyme 1-acyl-sn-glycerol-3-phosphate acyltransferase converts LPA into phosphatidic acid (1,2-diacyl-sn-glycerol 3-phosphate) by esterifying an acyl-group to the sn-2 position of the glycerol backbone. Next, magnesium-dependent phosphatidate phosphatase catalyzes the conversion of phosphatidic acid into diacylglycerol. Last, the enzyme diacylglycerol O-acyltransferase synthesizes triacylglycerol from diacylglycerol and a fatty acyl-CoA.

Proteins:
Glycerol-3-phosphate dehydrogenase [NAD(+)] (Gpd1l, D3ZAP9); Glycerol-3-phosphate acyltransferase 2, mitochondrial (Gpat2, D3ZI76); 1-acylglycerol-3-phosphate O-acyltransferase 1; Lipin 2; Diacylglycerol O-acyltransferase 1 (Dgat1, Q9ERM3)

Metabolites:
Coenzyme A; DG(15:0/22:0/0:0); Dihydroxyacetone phosphate; Docosanoyl-CoA; Glycerol 3-phosphate; Hydrogen Ion; LPA(15:0/0:0); NAD; NADH; PA(15:0/22:0); Pentadecanoyl-CoA; Phosphate; TG(15:0/22:0/22:0); Water

Reactions:
1. NADH + Dihydroxyacetone phosphate + Hydrogen Ion => NAD + Glycerol 3-phosphate; catalysed by Glycerol-3-phosphate dehydrogenase [NAD(+)], cytoplasmic (Gpd1l)
2. Pentadecanoyl-CoA + Glycerol 3-phosphate => Coenzyme A + LPA(15:0/0:0); catalysed by Glycerol-3-phosphate acyltransferase 2, mitochondrial (Gpat2)
3. Transport: LPA(15:0/0:0) [Mitochondrial Outer Membrane] => LPA(15:0/0:0) [Endoplasmic Reticulum Membrane]
4. Docosanoyl-CoA + LPA(15:0/0:0) => Coenzyme A + PA(15:0/22:0); catalysed by 1-acylglycerol-3-phosphate O-acyltransferase 1
5. PA(15:0/22:0) + Water => DG(15:0/22:0/0:0) + Phosphate; catalysed by Lipin 2
6. DG(15:0/22:0/0:0) + Docosanoyl-CoA => Coenzyme A + TG(15:0/22:0/22:0); catalysed by Diacylglycerol O-acyltransferase (Dgat1)

Linked pathways:
Glycolysis via Dihydroxyacetone phosphate

Pathway: De Novo Triacylglycerol Biosynthesis TG(15:0/22:0/22:0) (SMP0089089, PW090108)